One subsystem of 1640515.0 (lanl/friendlyNets), a genome-scale metabolic model of Candidatus Sysuimicrobiota bacterium CSP1-3: 22 reactions and 14 genes.
The model file names no subsystems; reactions are grouped by the subsystem or pathway that their identifiers have in BiGG, VMH, KEGG or MetaCyc, so a group may be only a fragment of its pathway.

reaction | equation | compartment | EC | gene rule | PMID
(3R)-3-Hydroxybutanoyl-[acyl-carrier-protein] hydro-lyase | (R)-3-Hydroxyoctanoyl-[acyl-carrier protein] <-> (2E)-Octenoyl-[acp] + H2O | cytosol | 2.3.1.85, 2.3.1.86, 4.2.1.58 | KRT76654.1 or KRT76268.1 | -
Octanoyl-[acyl-carrier protein]:malonyl-CoA C-acyltransferase(decarboxylating, oxoacyl- and enoyl-reducing) | NADH + H+ + (2E)-Octenoyl-[acp] -> Octanoyl-ACP + NAD | cytosol | 1.3.1.9, 2.3.1.86 | KRT76657.1 | -
Octanoyl-[acyl-carrier protein]:malonyl-[acyl-carrier-protein] C-acyltransferase (decarboxylating) | Octanoyl-ACP + Malonyl-acyl-carrierprotein- -> 3-oxodecanoyl-acp + CO2 + ACP | cytosol | 2.3.1.179, 2.3.1.180, 2.3.1.41 | KRT76651.1 or KRT76437.1 | -
(3R)-3-Hydroxybutanoyl-[acyl-carrier-protein] hydro-lyase | (R)-3-Hydroxybutanoyl-[acyl-carrier protein] <-> But-2-enoyl-[acyl-carrier protein] + H2O | cytosol | 4.2.1.58 | KRT76654.1 or KRT76268.1 | -
Butyryl-[acyl-carrier protein]:malonyl-CoA C-acyltransferase(decarboxylating, oxoacyl- and enoyl-reducing) | NADH + 2 H+ + But-2-enoyl-[acyl-carrier protein] -> NAD + Butyryl-ACP | cytosol | 1.3.1.9, 2.3.1.86 | KRT76657.1 | -
butyryl-[acyl-carrier protein]:malonyl-[acyl-carrier-protein] C-acyltransferase (decarboxylating) | Butyryl-ACP + Malonyl-acyl-carrierprotein- -> 3-Oxohexanoyl-[acp] + CO2 + ACP | cytosol | 2.3.1.179, 2.3.1.180, 2.3.1.41 | KRT76651.1 or KRT76437.1 | -
FabH | Acetyl-CoA + Malonyl-acyl-carrierprotein- -> Acetoacetyl-ACP + CoA + CO2 | cytosol | 2.3.1.180 | KRT77959.1 | -
(3R)-3-Hydroxypalmitoyl-[acyl-carrier-protein] hydro-lyase | HMA <-> (2E)-Tetradecenoyl-[acp] + H2O | cytosol | 2.3.1.85, 2.3.1.86, 4.2.1.59 | KRT76654.1 or KRT76268.1 | -
Tetradecanoyl-[acyl-carrier protein]:malonyl-CoA C-acyltransferase(decarboxylating, oxoacyl- and enoyl-reducing) | NADH + 2 H+ + (2E)-Tetradecenoyl-[acp] -> NAD + Myristoyl-ACP | cytosol | 1.3.1.9, 2.3.1.86 | KRT76657.1 | -
Tetradecanoyl-[acyl-carrier protein]:malonyl-[acyl-carrier-protein] C-acyltransferase (decarboxylating) | Myristoyl-ACP + Malonyl-acyl-carrierprotein- -> 3-oxohexadecanoyl-acp + CO2 + ACP | cytosol | 2.3.1.179, 2.3.1.180, 2.3.1.41 | KRT76651.1 or KRT76437.1 | -
Decanoyl-[acyl-carrier protein]:malonyl-CoA C-acyltransferase(decarboxylating, oxoacyl- and enoyl-reducing) | (2E)-Decenoyl-[acp] + NADH + 2 H+ -> NAD + Decanoyl-ACP | cytosol | 1.3.1.9, 2.3.1.86 | KRT76657.1 | -
Decanoyl-[acyl-carrier protein]:malonyl-[acyl-carrier-protein] C-acyltransferase (decarboxylating) | Decanoyl-ACP + Malonyl-acyl-carrierprotein- -> 3-oxododecanoyl-acp + CO2 + ACP | cytosol | 2.3.1.179, 2.3.1.180, 2.3.1.41 | KRT76651.1 or KRT76437.1 | -
Acyl-[acyl-carrier-protein]:malonyl-[acyl-carrier-protein] C-acyltransferase (decarboxylating) | Acetyl-ACP + Malonyl-acyl-carrierprotein- -> CO2 + Acetoacetyl-ACP + ACP | cytosol | 2.3.1.179, 2.3.1.180, 2.3.1.41 | KRT76651.1 or KRT76437.1 | -
(3R)-3-Hydroxybutanoyl-[acyl-carrier-protein] hydro-lyase | D-3-Hydroxyhexanoyl-[acp] <-> (2E)-Hexenoyl-[acp] + H2O | cytosol | 2.3.1.85, 2.3.1.86, 4.2.1.58 | KRT76654.1 or KRT76268.1 | -
Hexanoyl-[acyl-carrier protein]:malonyl-CoA C-acyltransferase(decarboxylating, oxoacyl- and enoyl-reducing) | NADH + H+ + (2E)-Hexenoyl-[acp] -> NAD + Hexanoyl-ACP | cytosol | 1.3.1.9, 2.3.1.86 | KRT76657.1 | -
hexanoyl-[acyl-carrier protein]:malonyl-[acyl-carrier-protein] C-acyltransferase (decarboxylating) | Hexanoyl-ACP + H+ + Malonyl-acyl-carrierprotein- -> 3-oxooctanoyl-acp + CO2 + ACP | cytosol | 2.3.1.179, 2.3.1.180, 2.3.1.41 | KRT76651.1 or KRT76437.1 | -
Palmitate:CoA ligase (AMP-forming) | Palmitate + ATP + CoA -> Palmitoyl-CoA + PPi + AMP + H+ | cytosol | 6.2.1.3 | KRT77960.1 or KRT77809.1 or KRT76067.1 or KRT76032.1 | -
(3R)-3-Hydroxybutanoyl-[acyl-carrier-protein] hydro-lyase | D-3-Hydroxydodecanoyl-[acp] <-> H2O + (2E)-Dodecenoyl-[acp] | cytosol | 2.3.1.85, 2.3.1.86, 4.2.1.58 | KRT76654.1 or KRT76268.1 | -
Dodecanoyl-[acyl-carrier protein]:malonyl-CoA C-acyltransferase(decarboxylating, oxoacyl- and enoyl-reducing) | (2E)-Dodecenoyl-[acp] + NADH + 2 H+ -> Dodecanoyl-ACP + NAD | cytosol | 1.3.1.9, 2.3.1.86 | KRT76657.1 | -
dodecanoyl-[acyl-carrier-protein]:malonyl-[acyl-carrier-protein] C-acyltransferase (decarboxylating) | Dodecanoyl-ACP + Malonyl-acyl-carrierprotein- -> 3-oxotetradecanoyl-acp + CO2 + ACP | cytosol | 2.3.1.179, 2.3.1.180, 2.3.1.41 | KRT76651.1 or KRT76437.1 | -
Acetyl-CoA:carbon-dioxide ligase (ADP-forming) | ATP + Acetyl-CoA + H2CO3 -> ADP + Phosphate + H+ + Malonyl-CoA | cytosol | 6.4.1.2 | KRT76785.1 or KRT77163.1 or KRT76744.1 or KRT77162.1 or KRT76744.1 | -
Hexadecanoyl-[acyl-carrier protein]:malonyl-CoA C-acyltransferase(decarboxylating, oxoacyl- and enoyl-reducing) | (2E)-Hexadecenoyl-[acp] + NADH + H+ -> NAD + hexadecanoyl-acp | cytosol | 1.3.1.9, 2.3.1.86 | KRT76657.1 | -

Genes: KRT76654.1, KRT76268.1, KRT76651.1, KRT76437.1, KRT76657.1, KRT77959.1, KRT77960.1, KRT77809.1, KRT76067.1, KRT76032.1, KRT76785.1, KRT77163.1, KRT76744.1, KRT77162.1

Subsystem: Fatty acid biosynthesis